CLasFL17_M13 (cristalzucsd/Liberibacter): Reactions with no subsystem
Organism: an organism or community that the file does not name
7 reactions and 8 genes.

1. 2-Oxogluterate dehydrogenase, EC 1.2.1.52, 1.2.4.2, 1.8.1.4
   CoA + NAD+ + 2-Oxoglutarate -> CO2 + NADH + Succinyl-CoA  (unknownCompartment1)
   Genes: VBICanLib130745_1002 and VBICanLib130745_1000 and VBICanLib130745_1001

2. Aldehyde dehydrogenase (acetaldehyde, NAD), EC 1.2.1.3, 1.2.1.5
   H2O + NAD+ + Acetaldehyde <-> 2 H+ + NADH + Acetate  (unknownCompartment1)

3. HCO3 equilibration reaction, EC 4.2.1.1
   CO2 + H2O <-> H+ + Bicarbonate  (unknownCompartment1)

4. Succinate dehydrogenase, EC 1.3.5.1
   Succinate + FAD <-> FADH2 + Fumarate  (unknownCompartment1)
   Genes: VBICanLib130745_0992 and VBICanLib130745_0993 and VBICanLib130745_0991

5. Succinate dehydrogenase (irreversible)
   Succinate + Ubiquinone-8 -> Fumarate + Ubiquinol-8  (unknownCompartment1)
   Genes: VBICanLib130745_0992 and VBICanLib130745_0993

6. ATP maintenance requirement, EC 3.6.1.15, 3.6.1.3, 3.6.1.5
   ATP + H2O -> H+ + ADP + Phosphate  (unknownCompartment1)
   Genes: VBICanLib130745_0125

7. NAD synthase (nh3), EC 6.3.1.5, 6.3.5.1
   ATP + Ammonium + Deamino-NAD+ -> H+ + NAD+ + AMP + Diphosphate  (unknownCompartment1)
   Genes: VBICanLib130745_0946

Genes: VBICanLib130745_1002, VBICanLib130745_1000, VBICanLib130745_1001, VBICanLib130745_0992, VBICanLib130745_0993, VBICanLib130745_0991, VBICanLib130745_0125, VBICanLib130745_0946